# Valine, leucine and isoleucine degradation - Dehalococcoides mccartyi BTF08
KEGG pathway dmc00280
Organism: Dehalococcoides mccartyi BTF08 (Prokaryotes > Bacteria > Chloroflexota > Dehalococcoides)
Projected from a reference pathway through KEGG orthologs, so not all of it need apply to this organism.
Class: Metabolism > Amino acid metabolism

Reactions:
* L-Leucine <=> 4-Methyl-2-oxopentanoate. L-Leucine + 2-Oxoglutarate <=> 4-Methyl-2-oxopentanoate + L-Glutamate (R01090, EC 2.6.1.42). Catalysed by branched-chain amino acid aminotransferase: btf_9.
* L-Valine <=> 3-Methyl-2-oxobutanoic acid. L-Valine + 2-Oxoglutarate <=> 3-Methyl-2-oxobutanoic acid + L-Glutamate (R01214, EC 2.6.1.42). Catalysed by branched-chain amino acid aminotransferase: btf_9.
* L-Isoleucine <=> (S)-3-Methyl-2-oxopentanoic acid. L-Isoleucine + 2-Oxoglutarate <=> (S)-3-Methyl-2-oxopentanoic acid + L-Glutamate (R02199, EC 2.6.1.42). Catalysed by branched-chain amino acid aminotransferase: btf_9.
